# One carbon pool by folate - Campylobacter fetus subsp. testudinum pet-3
KEGG pathway cfp00670
Organism: Campylobacter fetus subsp. testudinum pet-3 (Prokaryotes > Bacteria > Campylobacterota > Campylobacter)
Genes are placed on KEGG's reference pathway by orthology. The organism may not use every step.
Class: Metabolism > Metabolism of cofactors and vitamins

C1-unit interconversion, prokaryotes (module M00140, partly present):
1. Tetrahydrofolate <=> 5,10-Methylenetetrahydrofolate. 5,10-Methylenetetrahydrofolate + Glycine + H2O <=> Tetrahydrofolate + L-Serine (R00945, EC 2.1.2.1). Catalysed by glycine hydroxymethyltransferase: glyA (CR44_05690).
2. 5,10-Methylenetetrahydrofolate <=> 5,10-Methenyltetrahydrofolate. 5,10-Methylenetetrahydrofolate + NADP+ <=> 5,10-Methenyltetrahydrofolate + NADPH (R01220, EC 1.5.1.5). Catalysed by methylenetetrahydrofolate dehydrogenase (NADP+) / methenyltetrahydrofolate cyclohydrolase: CR44_05855.
3. 5,10-Methenyltetrahydrofolate <=> 10-Formyltetrahydrofolate. 5,10-Methenyltetrahydrofolate + H2O <=> 10-Formyltetrahydrofolate + H+ (R01655, EC 3.5.4.9). Catalysed by methylenetetrahydrofolate dehydrogenase (NADP+) / methenyltetrahydrofolate cyclohydrolase: CR44_05855.
4. 10-Formyltetrahydrofolate <=> Tetrahydrofolate. Reaction R00943. No gene is listed for this step.

Further reactions:
- L-Methionine => S-Adenosyl-L-methionine. Orthophosphate + Diphosphate + S-Adenosyl-L-methionine <=> ATP + L-Methionine + H2O (R00177, EC 2.5.1.6). Catalysed by S-adenosylmethionine synthetase: CR44_03615.
- 5,10-Methylenetetrahydrofolate <=> Tetrahydrofolate. 5,10-Methylenetetrahydrofolate + dUMP + NADPH + H+ <=> Tetrahydrofolate + dTMP + NADP+ (R06613, EC 2.1.1.148). Catalysed by thymidylate synthase (FAD): CR44_08835.
- Folinic acid => 5,10-Methenyltetrahydrofolate. ATP + Folinic acid + H+ <=> ADP + Orthophosphate + 5,10-Methenyltetrahydrofolate (R02301, EC 6.3.3.2). Catalysed by 5-formyltetrahydrofolate cyclo-ligase: CR44_02570.
- 5,10-Methenyltetrahydrofolate => Tetrahydrofolate. 5'-Phosphoribosylglycinamide + 5,10-Methenyltetrahydrofolate + H2O <=> 5'-Phosphoribosyl-N-formylglycinamide + Tetrahydrofolate (R04326, EC 2.1.2.2). Catalysed by phosphoribosylglycinamide formyltransferase 1: CR44_08325.
- 10-Formyltetrahydrofolate => Tetrahydrofolate. 10-Formyltetrahydrofolate + H2O <=> Formate + Tetrahydrofolate (R00944, EC 3.5.1.10). Catalysed by formyltetrahydrofolate deformylase: CR44_04150.
- 10-Formyltetrahydrofolate <=> Tetrahydrofolate. 10-Formyltetrahydrofolate + 5'-Phosphoribosylglycinamide <=> Tetrahydrofolate + 5'-Phosphoribosyl-N-formylglycinamide (R04325, EC 2.1.2.2). Catalysed by phosphoribosylglycinamide formyltransferase 1: CR44_08325.
- 10-Formyltetrahydrofolate <=> Tetrahydrofolate. 10-Formyltetrahydrofolate + 1-(5'-Phosphoribosyl)-5-amino-4-imidazolecarboxamide <=> Tetrahydrofolate + 1-(5'-Phosphoribosyl)-5-formamido-4-imidazolecarboxamide (R04560, EC 2.1.2.3). Catalysed by phosphoribosylaminoimidazolecarboxamide formyltransferase / IMP cyclohydrolase: CR44_02870.
